Glycerolipid metabolism in Halomonas salipaludis
Subsystem of 2032625.0 (lanl/friendlyNets), a genome-scale metabolic model of Halomonas salipaludis. It holds 4 reactions and 22 genes.
The model file names no subsystems; reactions are grouped by the subsystem or pathway that their identifiers have in BiGG, VMH, KEGG or MetaCyc, so a group may be only a fragment of its pathway.

1. ATP:glycerol 3-phosphotransferase, EC 2.7.1.30
   ATP + Glycerol → ADP + H+ + Glycerol-3-phosphate  (cytosol)
   Genes: WP_095619004.1

2. Glycerol:NAD+ oxidoreductase, EC 1.1.1.-, 1.1.1.1, 1.1.1.21
   NAD + Glycerol ⇌ NADH + H+ + D-Glyceraldehyde  (cytosol)
   Genes: WP_095620149.1 or WP_217987696.1 or WP_095621894.1 or WP_095620095.1 or WP_095620652.1 or WP_095621214.1

3. D-Glyceraldehyde:NAD+ oxidoreductase, EC 1.2.1.3
   H2O + NAD + D-Glyceraldehyde → NADH + 2 H+ + Glycerate  (cytosol)
   Genes: WP_095619500.1 or WP_095618830.1 or WP_095620094.1 or WP_176475711.1 or WP_217987757.1 or WP_095619424.1 or WP_095619976.1 or WP_095619520.1 or WP_095622559.1 or WP_095619849.1 or WP_095622043.1 or WP_095622585.1 or WP_095622932.1 or WP_095620071.1

4. ATP:glycerone phosphotransferase, EC 2.7.1.29
   ATP + Glycerone → ADP + H+ + Glycerone-phosphate  (cytosol)
   Genes: WP_095623578.1